One subsystem of KBase model GCF_000758685.1, a genome-scale metabolic model of Paenibacillus stellifer: 99 reactions and 17 genes.
The model file names no subsystems; reactions are grouped by the subsystem or pathway that their identifiers have in BiGG, VMH, KEGG or MetaCyc, so a group may be only a fragment of its pathway.

1. Lysophospholipase L1 (2-acylglycerophosphoethanolamine, n-C16:1) (periplasm), EC 3.1.1.5
   H2O + 1-Acyl-sn-glycero-3-phosphoethanolamine hexadec-9-enoyl <-> H+ + Glycerophosphoethanolamine + hexadecenoate  (cytosol)
   Genes: PSTEL_RS06995

2. Lysophospholipase L2 (2-acylglycerophosphoethanolamine, n-C12:0), EC 3.1.1.5
   H2O + 2-Acyl-sn-glycero-3-phosphoethanolamine dodecanoyl <-> H+ + Glycerophosphoethanolamine + ddca  (cytosol)
   Genes: PSTEL_RS06995

3. Lysophospholipase L1 (2-acylglycerophosphoethanolamine, n-C18:1) (periplasm), EC 3.1.1.5
   H2O + L-2-Lysophosphatidylethanolamine <-> H+ + Glycerophosphoethanolamine + octadecenoate  (cytosol)
   Genes: PSTEL_RS06995

4. Lysophospholipase L2 (2-acylglycerophosphoethanolamine, n-C16:0), EC 3.1.1.5
   H2O + 2-Acyl-sn-glycero-3-phosphoethanolamine (n-C16:0) <-> H+ + Palmitate + Glycerophosphoethanolamine  (cytosol)
   Genes: PSTEL_RS06995

5. Lysophospholipase L1 (2-acylglycerophosphotidate, n-C16:0) (periplasm), EC 3.1.1.5
   H2O + 1-hexadecanoyl-sn-glycerol 3-phosphate <-> 2 H+ + Glycerol-3-phosphate + Palmitate  (cytosol)
   Genes: PSTEL_RS06995

6. Lysophospholipase L2 (2-acylglycerophosphotidate, n-C12:0), EC 3.1.1.5
   H2O + 2-dodecanoyl-sn-glycerol 3-phosphate <-> 2 H+ + Glycerol-3-phosphate + ddca  (cytosol)
   Genes: PSTEL_RS06995

7. Lysophospholipase L1 (2-acylglycerophosphotidate, n-C12:0) (periplasm), EC 3.1.1.5
   H2O + 1-dodecanoyl-sn-glycerol 3-phosphate <-> H+ + Glycerol-3-phosphate + ddca  (cytosol)
   Genes: PSTEL_RS06995

8. Lysophospholipase L2 (2-acylglycerophosphotidate, n-C18:1), EC 3.1.1.5
   H2O + 2-octadec-11-enoyl-sn-glycerol 3-phosphate <-> 2 H+ + Glycerol-3-phosphate + octadecenoate  (cytosol)
   Genes: PSTEL_RS06995

9. Lysophospholipase L1 (2-acylglycerophosphotidate, n-C18:1) (periplasm), EC 3.1.1.5
   H2O + 1-octadec-11-enoyl-sn-glycerol 3-phosphate <-> 2 H+ + Glycerol-3-phosphate + octadecenoate  (cytosol)
   Genes: PSTEL_RS06995

10. sn-Glycerol-3-phosphate:NADP+ 2-oxidoreductase, EC 1.1.1.94
   NADP + Glycerol-3-phosphate <-> NADPH + H+ + Glycerone-phosphate  (cytosol)
   Genes: PSTEL_RS16860

11. sn-Glycerol-3-phosphate:NAD+ 2-oxidoreductase, EC 1.1.1.8, 1.1.1.94
   NAD + Glycerol-3-phosphate <-> NADH + H+ + Glycerone-phosphate  (cytosol)
   Genes: PSTEL_RS16860

12. glycerol-3-phosphate acyltransferase (C18:0), EC 2.3.1.15
   H+ + Glycerol-3-phosphate + Octadecanoyl-ACP -> ACP + 1-octadecanoyl-sn-glycerol 3-phosphate  (cytosol)
   Genes: PSTEL_RS12710 and PSTEL_RS16865

13. Lysophospholipase L1 (2-acylglycerophosphotidate, n-C18:0) (periplasm), EC 3.1.1.5
   H2O + 1-octadecanoyl-sn-glycerol 3-phosphate <-> H+ + Glycerol-3-phosphate + ocdca  (cytosol)
   Genes: PSTEL_RS06995

14. Phosphatidylglycerol synthase (n-C16:0), EC 2.7.8.5
   Glycerol-3-phosphate + CDP-1,2-dihexadecanoylglycerol <-> CMP + Phosphatidylglycerophosphate dihexadecanoyl  (cytosol)
   Genes: PSTEL_RS15395

15. Phosphatidylglycerol synthase (n-C18:1), EC 2.7.8.5
   Glycerol-3-phosphate + CDP-1,2-dioctadec-11-enoylglycerol <-> CMP + Phosphatidylglycerophosphate dioctadec-11-enoyl  (cytosol)
   Genes: PSTEL_RS15395

16. Lysophospholipase L2 (2-acylglycerophosphotidate, n-C18:0), EC 3.1.1.5
   H2O + 2-octadecanoyl-sn-glycerol 3-phosphate <-> 2 H+ + Glycerol-3-phosphate + ocdca  (cytosol)
   Genes: PSTEL_RS06995

17. Lysophospholipase L2 (2-acylglycerophosphotidate, n-C16:1), EC 3.1.1.5
   H2O + 2-hexadec-9-enoyl-sn-glycerol 3-phosphate <-> 2 H+ + Glycerol-3-phosphate + hexadecenoate  (cytosol)
   Genes: PSTEL_RS06995

18. glycerol-3-phosphate acyltransferase (C12:0), EC 2.3.1.15
   Glycerol-3-phosphate + Dodecanoyl-ACP -> ACP + 1-dodecanoyl-sn-glycerol 3-phosphate  (cytosol)
   Genes: PSTEL_RS12710 and PSTEL_RS16865

19. 1-tetradecanoyl-sn-glycerol 3-phosphate O-acyltransferase (n-C12:0), EC 2.3.1.51
   H+ + Dodecanoyl-ACP + 1-dodecanoyl-sn-glycerol 3-phosphate -> ACP + 1,2-didodecanoyl-sn-glycerol 3-phosphate  (cytosol)
   Genes: PSTEL_RS16885

20. CDP-diacylglycerol synthetase (n-C12:0), EC 2.7.7.41
   CTP + 1,2-didodecanoyl-sn-glycerol 3-phosphate <-> PPi + H+ + CDP-1,2-didodecanoylglycerol  (cytosol)
   Genes: PSTEL_RS09650 and PSTEL_RS15580

21. Phosphatidylserine syntase (n-C12:0), EC 2.7.8.8
   L-Serine + CDP-1,2-didodecanoylglycerol -> CMP + 2 H+ + phosphatidylserine didodecanoyl  (cytosol)
   Genes: PSTEL_RS13780 and PSTEL_RS23345

22. Phosphatidylserine decarboxylase (n-C12:0), EC 4.1.1.65
   2 H+ + phosphatidylserine didodecanoyl <-> CO2 + phosphatidylethanolamine didodecanoyl  (cytosol)
   Genes: PSTEL_RS20615

23. Phosphatidylglycerol synthase (n-C12:0), EC 2.7.8.5
   Glycerol-3-phosphate + CDP-1,2-didodecanoylglycerol <-> CMP + Phosphatidylglycerophosphate didodecanoyl  (cytosol)
   Genes: PSTEL_RS15395

24. diacylglycerol kinase (n-C12:0), EC 2.7.1.107
   ATP + 1,2-Diacyl-sn-glycerol didodecanoyl <-> ADP + 1,2-didodecanoyl-sn-glycerol 3-phosphate  (cytosol)
   Genes: PSTEL_RS18940

25. Phosphatidylglycerol synthase (n-C18:0), EC 2.7.8.5
   Glycerol-3-phosphate + CDP-1,2-dioctadecanoylglycerol <-> CMP + Phosphatidylglycerophosphate dioctadecanoyl  (cytosol)
   Genes: PSTEL_RS15395

26. phosphatidylglycerol phosphate phosphatase (n-C18:0), EC 3.1.3.27
   H2O + Phosphatidylglycerophosphate dioctadecanoyl -> Phosphate + H+ + Phosphatidylglycerol dioctadecanoyl  (cytosol)

27. Lysophospholipase L2 (2-acylglycerophosphotidate, n-C16:0), EC 3.1.1.5
   H2O + 2-hexadecanoyl-sn-glycerol 3-phosphate <-> 2 H+ + Glycerol-3-phosphate + Palmitate  (cytosol)
   Genes: PSTEL_RS06995

28. glycerol-3-phosphate acyltransferase (C14:0), EC 2.3.1.15
   Glycerol-3-phosphate + Myristoyl-ACP -> ACP + 1-tetradecanoyl-sn-glycerol 3-phosphate  (cytosol)
   Genes: PSTEL_RS12710 and PSTEL_RS16865

29. 1-tetradecanoyl-sn-glycerol 3-phosphate O-acyltransferase (n-C14:0), EC 2.3.1.51
   H+ + Myristoyl-ACP + 1-tetradecanoyl-sn-glycerol 3-phosphate -> ACP + 1,2-ditetradecanoyl-sn-glycerol 3-phosphate  (cytosol)
   Genes: PSTEL_RS16885

30. CDP-diacylglycerol synthetase (n-C14:0), EC 2.7.7.41
   CTP + 1,2-ditetradecanoyl-sn-glycerol 3-phosphate <-> PPi + H+ + CDP-1,2-ditetradecanoylglycerol  (cytosol)
   Genes: PSTEL_RS09650 and PSTEL_RS15580

31. Phosphatidylserine syntase (n-C14:0), EC 2.7.8.8
   L-Serine + CDP-1,2-ditetradecanoylglycerol -> CMP + 2 H+ + phosphatidylserine ditetradecanoyl  (cytosol)
   Genes: PSTEL_RS13780 and PSTEL_RS23345

32. Phosphatidylserine decarboxylase (n-C14:0), EC 4.1.1.65
   2 H+ + phosphatidylserine ditetradecanoyl <-> CO2 + phosphatidylethanolamine ditetradecanoyl  (cytosol)
   Genes: PSTEL_RS20615

33. Phosphatidylglycerol synthase (n-C14:0), EC 2.7.8.5
   Glycerol-3-phosphate + CDP-1,2-ditetradecanoylglycerol <-> CMP + Phosphatidylglycerophosphate ditetradecanoyl  (cytosol)
   Genes: PSTEL_RS15395

34. diacylglycerol kinase (n-C14:0), EC 2.7.1.107
   ATP + 1,2-Diacyl-sn-glycerol ditetradecanoyl <-> ADP + 1,2-ditetradecanoyl-sn-glycerol 3-phosphate  (cytosol)
   Genes: PSTEL_RS18940

35. Lysophospholipase L1 (2-acylglycerophosphotidate, n-C14:0) (periplasm), EC 3.1.1.5
   H2O + 1-tetradecanoyl-sn-glycerol 3-phosphate <-> H+ + Glycerol-3-phosphate + Myristic acid  (cytosol)
   Genes: PSTEL_RS06995

36. glycerol-3-phosphate acyltransferase (C18:1), EC 2.3.1.15
   2 H+ + Glycerol-3-phosphate + Octadecenoyl-ACP -> ACP + 1-octadec-11-enoyl-sn-glycerol 3-phosphate  (cytosol)
   Genes: PSTEL_RS12710 and PSTEL_RS16865

37. 1-octadec-7-enoyl-sn-glycerol 3-phosphate O-acyltransferase (n-C18:1), EC 2.3.1.51
   H+ + Octadecenoyl-ACP + 1-octadec-11-enoyl-sn-glycerol 3-phosphate -> ACP + 1,2-dioctadec-11-enoyl-sn-glycerol 3-phosphate  (cytosol)
   Genes: PSTEL_RS16885

38. diacylglycerol kinase (n-C18:1), EC 2.7.1.107
   ATP + 1,2-Diacyl-sn-glycerol dioctadec-11-enoyl <-> ADP + 1,2-dioctadec-11-enoyl-sn-glycerol 3-phosphate  (cytosol)
   Genes: PSTEL_RS18940

39. CDP-diacylglycerol synthetase (n-C18:1), EC 2.7.7.41
   CTP + 1,2-dioctadec-11-enoyl-sn-glycerol 3-phosphate <-> PPi + H+ + CDP-1,2-dioctadec-11-enoylglycerol  (cytosol)
   Genes: PSTEL_RS09650 and PSTEL_RS15580

40. Phosphatidylserine syntase (n-C18:1), EC 2.7.8.8
   L-Serine + CDP-1,2-dioctadec-11-enoylglycerol -> CMP + 2 H+ + phosphatidylserine dioctadec-11-enoyl  (cytosol)
   Genes: PSTEL_RS13780 and PSTEL_RS23345

41. Phosphatidylserine decarboxylase (n-C18:1), EC 4.1.1.65
   2 H+ + phosphatidylserine dioctadec-11-enoyl <-> CO2 + phosphatidylethanolamine dioctadec-11-enoyl  (cytosol)
   Genes: PSTEL_RS20615

42. Phosphatidylglycerol synthase (n-C14:1), EC 2.7.8.5
   Glycerol-3-phosphate + CDP-1,2-ditetradec-7-enoylglycerol <-> CMP + Phosphatidylglycerophosphate ditetradec-7-enoyl  (cytosol)
   Genes: PSTEL_RS15395

43. Lysophospholipase L2 (2-acylglycerophosphotidate, n-C14:0), EC 3.1.1.5
   H2O + 2-tetradecanoyl-sn-glycerol 3-phosphate <-> 2 H+ + Glycerol-3-phosphate + Myristic acid  (cytosol)
   Genes: PSTEL_RS06995

44. glycerol-3-phosphate acyltransferase (C14:1), EC 2.3.1.15
   2 H+ + Glycerol-3-phosphate + Tetradecenoyl-ACP -> ACP + 1-tetradec-7-enoyl-sn-glycerol 3-phosphate  (cytosol)
   Genes: PSTEL_RS12710 and PSTEL_RS16865

45. Lysophospholipase L1 (2-acylglycerophosphotidate, n-C14:1) (periplasm), EC 3.1.1.5
   H2O + 1-tetradec-7-enoyl-sn-glycerol 3-phosphate -> 2 H+ + Glycerol-3-phosphate + tetradecenoate  (cytosol)
   Genes: PSTEL_RS06995

46. glycerol-3-phosphate acyltransferase (C16:1), EC 2.3.1.15
   2 H+ + Glycerol-3-phosphate + Hexadecenoyl-ACP -> ACP + 1-hexadec-9-enoyl-sn-glycerol 3-phosphate  (cytosol)
   Genes: PSTEL_RS12710 and PSTEL_RS16865

47. 1-hexadec-7-enoyl-sn-glycerol 3-phosphate O-acyltransferase (n-C16:1), EC 2.3.1.51
   H+ + Hexadecenoyl-ACP + 1-hexadec-9-enoyl-sn-glycerol 3-phosphate -> ACP + 1,2-dihexadec-9-enoyl-sn-glycerol 3-phosphate  (cytosol)
   Genes: PSTEL_RS16885

48. CDP-diacylglycerol synthetase (n-C16:1), EC 2.7.7.41
   CTP + 1,2-dihexadec-9-enoyl-sn-glycerol 3-phosphate <-> PPi + H+ + CDP-1,2-dihexadec-9-enoylglycerol  (cytosol)
   Genes: PSTEL_RS09650 and PSTEL_RS15580

49. Phosphatidylserine syntase (n-C16:1), EC 2.7.8.8
   L-Serine + CDP-1,2-dihexadec-9-enoylglycerol -> CMP + 2 H+ + phosphatidylserine dihexadec-9-enoyl  (cytosol)
   Genes: PSTEL_RS13780 and PSTEL_RS23345

50. Phosphatidylserine decarboxylase (n-C16:1), EC 4.1.1.65
   2 H+ + phosphatidylserine dihexadec-9-enoyl <-> CO2 + phosphatidylethanolamine dihexadec-9enoyl  (cytosol)
   Genes: PSTEL_RS20615

51. Phosphatidylglycerol synthase (n-C16:1), EC 2.7.8.5
   Glycerol-3-phosphate + CDP-1,2-dihexadec-9-enoylglycerol <-> CMP + Phosphatidylglycerophosphate dihexadec-9-enoyl  (cytosol)
   Genes: PSTEL_RS15395

52. diacylglycerol kinase (n-C16:1), EC 2.7.1.107
   ATP + 1,2-Diacyl-sn-glycerol dihexadec-9-enoyl <-> ADP + 1,2-dihexadec-9-enoyl-sn-glycerol 3-phosphate  (cytosol)
   Genes: PSTEL_RS18940

53. Lysophospholipase L1 (2-acylglycerophosphotidate, n-C16:1) (periplasm), EC 3.1.1.5
   H2O + 1-hexadec-9-enoyl-sn-glycerol 3-phosphate <-> 2 H+ + Glycerol-3-phosphate + hexadecenoate  (cytosol)
   Genes: PSTEL_RS06995

54. glycerol-3-phosphate acyltransferase (C16:0), EC 2.3.1.15
   2 H+ + Glycerol-3-phosphate + Palmitoyl-ACP -> ACP + 1-hexadecanoyl-sn-glycerol 3-phosphate  (cytosol)
   Genes: PSTEL_RS12710 and PSTEL_RS16865

55. 1-hexadecanoyl-sn-glycerol 3-phosphate O-acyltransferase (n-C16:0), EC 2.3.1.51
   H+ + Palmitoyl-ACP + 1-hexadecanoyl-sn-glycerol 3-phosphate -> ACP + 1,2-dihexadecanoyl-sn-glycerol 3-phosphate  (cytosol)
   Genes: PSTEL_RS16885

56. diacylglycerol kinase (n-C16:0), EC 2.7.1.107
   ATP + 1,2-Diacyl-sn-glycerol dihexadecanoyl <-> ADP + 1,2-dihexadecanoyl-sn-glycerol 3-phosphate  (cytosol)
   Genes: PSTEL_RS18940

57. CDP-diacylglycerol synthetase (n-C16:0), EC 2.7.7.41
   CTP + 1,2-dihexadecanoyl-sn-glycerol 3-phosphate <-> PPi + H+ + CDP-1,2-dihexadecanoylglycerol  (cytosol)
   Genes: PSTEL_RS09650 and PSTEL_RS15580

58. Phosphatidylserine syntase (n-C16:0), EC 2.7.8.8
   L-Serine + CDP-1,2-dihexadecanoylglycerol -> CMP + 2 H+ + phosphatidylserine dihexadecanoyl  (cytosol)
   Genes: PSTEL_RS13780 and PSTEL_RS23345

59. Phosphatidylserine decarboxylase (n-C16:0), EC 4.1.1.65
   2 H+ + phosphatidylserine dihexadecanoyl <-> CO2 + phosphatidylethanolamine dihexadecanoyl  (cytosol)
   Genes: PSTEL_RS20615

60. CTP:sn-glycerol-3-phosphate cytidylyltransferase, EC 2.7.7.39
   CTP + Glycerol-3-phosphate -> PPi + CDPglycerol  (cytosol)

61. Lysophospholipase L1 (2-acylglycerophosphoglycerol, n-C16:1) (periplasm), EC 3.1.1.5
   H2O + 1-Acyl-sn-glycero-3-phosphoglycerol hexadec-9-enoyl <-> H+ + Glycerophosphoglycerol + hexadecenoate  (cytosol)
   Genes: PSTEL_RS06995

62. Glycerophosphodiester phosphodiesterase (Glycerophosphoglycerol), EC 3.1.4.46
   H2O + Glycerophosphoglycerol -> H+ + Glycerol-3-phosphate + Glycerol  (cytosol)
   Genes: PSTEL_RS06040 and PSTEL_RS10405 and PSTEL_RS23485

63. Lysophospholipase L2 (2-acylglycerophosphoglycerol, n-C12:0), EC 3.1.1.5
   H2O + 2-Acyl-sn-glycero-3-phosphoglycerol dodecanoyl <-> H+ + ddca + Glycerophosphoglycerol  (cytosol)
   Genes: PSTEL_RS06995

64. Lysophospholipase L1 (2-acylglycerophosphoethanolamine, n-C12:0) (periplasm), EC 3.1.1.5
   H2O + 1-Acyl-sn-glycero-3-phosphoethanolamine dodecanoyl <-> H+ + Glycerophosphoethanolamine + ddca  (cytosol)
   Genes: PSTEL_RS06995

65. Lysophospholipase L2 (2-acylglycerophosphoethanolamine, n-C18:1), EC 3.1.1.5
   H2O + 2-Acyl-sn-glycero-3-phosphoethanolamine octadec-11-enoyl <-> H+ + Glycerophosphoethanolamine + octadecenoate  (cytosol)
   Genes: PSTEL_RS06995

66. Lysophospholipase L2 (2-acylglycerophosphoethanolamine, n-C14:0), EC 3.1.1.5
   H2O + 2-Acyl-sn-glycero-3-phosphoethanolamine tetradecanoyl <-> H+ + Glycerophosphoethanolamine + Myristic acid  (cytosol)
   Genes: PSTEL_RS06995

67. Lysophospholipase L2 (2-acylglycerophosphoethanolamine, n-C18:0), EC 3.1.1.5
   H2O + 2-Acyl-sn-glycero-3-phosphoethanolamine (n-C18:0) <-> H+ + Glycerophosphoethanolamine + ocdca  (cytosol)
   Genes: PSTEL_RS06995

68. Lysophospholipase L1 (2-acylglycerophosphoethanolamine, n-C14:0) (periplasm), EC 3.1.1.5
   H2O + 1-Acyl-sn-glycero-3-phosphoethanolamine tetradecanoyl <-> H+ + Glycerophosphoethanolamine + Myristic acid  (cytosol)
   Genes: PSTEL_RS06995

69. sn-Glycero-3-phosphoethanolamine glycerophosphohydrolase, EC 3.1.4.2, 3.1.4.46
   H2O + Glycerophosphoethanolamine -> H+ + Glycerol-3-phosphate + Aminoethanol  (cytosol)
   Genes: PSTEL_RS06040 and PSTEL_RS10405 and PSTEL_RS23485

70. ethanolamine ammonia-lyase (acetaldehyde-forming), EC 4.3.1.7
   Aminoethanol -> NH3 + Acetaldehyde  (cytosol)
   Genes: PSTEL_RS09810 or PSTEL_RS09815

71. Lysophospholipase L1 (2-acylglycerophosphoethanolamine, n-C16:0) (periplasm), EC 3.1.1.5
   H2O + 1-Acyl-sn-glycero-3-phosphoethanolamine hexadecanoyl <-> H+ + Palmitate + Glycerophosphoethanolamine  (cytosol)
   Genes: PSTEL_RS06995

72. Lysophospholipase L1 (2-acylglycerophosphoglycerol, n-C16:0) (periplasm), EC 3.1.1.5
   H2O + 1-Acyl-sn-glycero-3-phosphoglycerol hexadecanoyl <-> H+ + Palmitate + Glycerophosphoglycerol  (cytosol)
   Genes: PSTEL_RS06995

73. Lysophospholipase L2 (2-acylglycerophosphoglycerol, n-C16:0), EC 3.1.1.5
   H2O + 2-Acyl-sn-glycero-3-phosphoglycerol hexadecanoyl <-> H+ + Palmitate + Glycerophosphoglycerol  (cytosol)
   Genes: PSTEL_RS06995

74. Lysophospholipase L1 (2-acylglycerophosphoglycerol, n-C18:0) (periplasm), EC 3.1.1.5
   H2O + 1-Acyl-sn-glycero-3-phosphoglycerol octadecanoyl <-> H+ + ocdca + Glycerophosphoglycerol  (cytosol)
   Genes: PSTEL_RS06995

75. Lysophospholipase L2 (2-acylglycerophosphoglycerol, n-C18:0), EC 3.1.1.5
   H2O + 2-Acyl-sn-glycero-3-phosphoglycerol octadecanoyl <-> H+ + ocdca + Glycerophosphoglycerol  (cytosol)
   Genes: PSTEL_RS06995

76. Lysophospholipase L1 (2-acylglycerophosphoglycerol, n-C14:1) (periplasm), EC 3.1.1.5
   H2O + 1-Acyl-sn-glycero-3-phosphoglycerol tetradec-7-enoyl <-> H+ + Glycerophosphoglycerol + tetradecenoate  (cytosol)
   Genes: PSTEL_RS06995

77. Lysophospholipase L2 (2-acylglycerophosphoglycerol, n-C14:0), EC 3.1.1.5
   H2O + 2-Acyl-sn-glycero-3-phosphoglycerol tetradecanoyl <-> H+ + Glycerophosphoglycerol + Myristic acid  (cytosol)
   Genes: PSTEL_RS06995

78. Lysophospholipase L2 (2-acylglycerophosphoglycerol, n-C18:1), EC 3.1.1.5
   H2O + 2-Acyl-sn-glycero-3-phosphoglycerol octadec-11-enoyl <-> H+ + Glycerophosphoglycerol + octadecenoate  (cytosol)
   Genes: PSTEL_RS06995

79. Lysophospholipase L1 (2-acylglycerophosphoglycerol, n-C12:0) (periplasm), EC 3.1.1.5
   H2O + 1-Acyl-sn-glycero-3-phosphoglycerol dodecanoyl <-> H+ + ddca + Glycerophosphoglycerol  (cytosol)
   Genes: PSTEL_RS06995

80. Lysophospholipase L1 (2-acylglycerophosphoglycerol, n-C14:0) (periplasm), EC 3.1.1.5
   H2O + 1-Acyl-sn-glycero-3-phosphoglycerol tetradecanoyl <-> H+ + Glycerophosphoglycerol + Myristic acid  (cytosol)
   Genes: PSTEL_RS06995

81. Lysophospholipase L1 (2-acylglycerophosphoglycerol, n-C18:1) (periplasm), EC 3.1.1.5
   H2O + 1-Acyl-sn-glycero-3-phosphoglycerol octadec-11-enoyl <-> H+ + Glycerophosphoglycerol + octadecenoate  (cytosol)
   Genes: PSTEL_RS06995

82. Lysophospholipase L2 (2-acylglycerophosphoglycerol, n-C16:1), EC 3.1.1.5
   H2O + 2-Acyl-sn-glycero-3-phosphoglycerol hexadec-9-enoyl <-> H+ + Glycerophosphoglycerol + hexadecenoate  (cytosol)
   Genes: PSTEL_RS06995

83. Lysophospholipase L2 (2-acylglycerophosphoethanolamine, n-C16:1), EC 3.1.1.5
   H2O + 2-Acyl-sn-glycero-3-phosphoethanolamine hexadec-9-enoyl <-> H+ + Glycerophosphoethanolamine + hexadecenoate  (cytosol)
   Genes: PSTEL_RS06995

84. Lysophospholipase L1 (2-acylglycerophosphoethanolamine, n-C14:1) (periplasm), EC 3.1.1.5
   H2O + 1-Acyl-sn-glycero-3-phosphoethanolamine tetradec-7-enoyl <-> H+ + Glycerophosphoethanolamine + tetradecenoate  (cytosol)
   Genes: PSTEL_RS06995

85. 1-tetradec-7-enoyl-sn-glycerol 3-phosphate O-acyltransferase (n-C14:1), EC 2.3.1.51
   H+ + Tetradecenoyl-ACP + 1-tetradec-7-enoyl-sn-glycerol 3-phosphate -> ACP + 1,2-ditetradec-7-enoyl-sn-glycerol 3-phosphate  (cytosol)
   Genes: PSTEL_RS16885

86. diacylglycerol kinase (n-C14:1), EC 2.7.1.107
   ATP + 1,2-Diacyl-sn-glycerol ditetradec-7-enoyl <-> ADP + 1,2-ditetradec-7-enoyl-sn-glycerol 3-phosphate  (cytosol)
   Genes: PSTEL_RS18940

87. CDP-diacylglycerol synthetase (n-C14:1), EC 2.7.7.41
   CTP + 1,2-ditetradec-7-enoyl-sn-glycerol 3-phosphate <-> PPi + H+ + CDP-1,2-ditetradec-7-enoylglycerol  (cytosol)
   Genes: PSTEL_RS09650 and PSTEL_RS15580

88. Phosphatidylserine syntase (n-C14:1), EC 2.7.8.8
   L-Serine + CDP-1,2-ditetradec-7-enoylglycerol -> CMP + 2 H+ + phosphatidylserine ditetradec-7-enoyl  (cytosol)
   Genes: PSTEL_RS13780 and PSTEL_RS23345

89. Phosphatidylserine decarboxylase (n-C14:1), EC 4.1.1.65
   2 H+ + phosphatidylserine ditetradec-7-enoyl <-> CO2 + phosphatidylethanolamine ditetradec-7-enoyl  (cytosol)
   Genes: PSTEL_RS20615

90. 1-octadecanoyl-sn-glycerol 3-phosphate O-acyltransferase (n-C18:0), EC 2.3.1.51
   2 H+ + Octadecanoyl-ACP + 1-octadecanoyl-sn-glycerol 3-phosphate -> ACP + 1,2-dioctadecanoyl-sn-glycerol 3-phosphate  (cytosol)
   Genes: PSTEL_RS16885

91. CDP-diacylglycerol synthetase (n-C18:0), EC 2.7.7.41
   CTP + 1,2-dioctadecanoyl-sn-glycerol 3-phosphate <-> PPi + H+ + CDP-1,2-dioctadecanoylglycerol  (cytosol)
   Genes: PSTEL_RS09650 and PSTEL_RS15580

92. Phosphatidylserine syntase (n-C18:0), EC 2.7.8.8
   L-Serine + CDP-1,2-dioctadecanoylglycerol -> CMP + 2 H+ + phosphatidylserine dioctadecanoyl  (cytosol)
   Genes: PSTEL_RS13780 and PSTEL_RS23345

93. Phosphatidylserine decarboxylase (n-C18:0), EC 4.1.1.65
   2 H+ + phosphatidylserine dioctadecanoyl <-> CO2 + phosphatidylethanolamine dioctadecanoyl  (cytosol)
   Genes: PSTEL_RS20615

94. diacylglycerol kinase (n-C18:0), EC 2.7.1.107
   ATP + 1,2-Diacyl-sn-glycerol dioctadecanoyl <-> ADP + 1,2-dioctadecanoyl-sn-glycerol 3-phosphate  (cytosol)
   Genes: PSTEL_RS18940

95. sn-Glycero-3-phosphocholine glycerophosphohydrolase, EC 3.1.4.2, 3.1.4.46
   H2O + Glycerophosphocholine -> H+ + Glycerol-3-phosphate + Choline  (cytosol)
   Genes: PSTEL_RS06040 and PSTEL_RS10405 and PSTEL_RS23485

96. Lysophospholipase L2 (2-acylglycerophosphoglycerol, n-C14:1), EC 3.1.1.5
   H2O + 2-Acyl-sn-glycero-3-phosphoglycerol tetradec-7-enoyl -> H+ + Glycerophosphoglycerol + tetradecenoate  (cytosol)
   Genes: PSTEL_RS06995

97. Lysophospholipase L2 (2-acylglycerophosphoethanolamine, n-C14:1), EC 3.1.1.5
   H2O + 2-Acyl-sn-glycero-3-phosphoethanolamine tetradec-7-enoyl -> H+ + Glycerophosphoethanolamine + tetradecenoate  (cytosol)
   Genes: PSTEL_RS06995

98. Lysophospholipase L1 (2-acylglycerophosphoethanolamine, n-C18:0) (periplasm), EC 3.1.1.5
   H2O + H+ + L-2-Lysophosphatidylethanolamine -> Glycerophosphoethanolamine + ocdca  (cytosol)
   Genes: PSTEL_RS06995

99. Lysophospholipase L2 (2-acylglycerophosphotidate, n-C14:1), EC 3.1.1.5
   H2O + 2-tetradec-7-enoyl-sn-glycerol 3-phosphate -> 2 H+ + Glycerol-3-phosphate + tetradecenoate  (cytosol)
   Genes: PSTEL_RS06995

Subsystem: Glycerophospholipid metabolism